Flagellar assembly - Paenarthrobacter sp. NyZ202
KEGG pathway pany02040
Organism: Paenarthrobacter sp. NyZ202 (Prokaryotes > Bacteria > Actinomycetota > Paenarthrobacter)
Projected from a reference pathway through KEGG orthologs, so not all of it need apply to this organism.
Only part of this genome's gene assignments is listed here.
Class: Cellular Processes > Cell motility

Genes:
- flgK (ACPFL9_04695): flagellar hook-associated protein 1 [K02396]
- fliD (ACPFL9_04710): flagellar hook-associated protein 2 [K02407]
- fliE (ACPFL9_04745): flagellar hook-basal body complex protein FliE [K02408]
- fliF (ACPFL9_04750): flagellar M-ring protein FliF [K02409]
- fliG (ACPFL9_04755): flagellar motor switch protein FliG [K02410]
- fliP (ACPFL9_04825): flagellar biosynthesis protein FliP [K02419]
- fliQ (ACPFL9_04830): flagellar biosynthesis protein FliQ [K02420]
- ACPFL9_04835: flagellar biosynthetic protein FliR [K02421]
- fliS (ACPFL9_04715): flagellar secretion chaperone FliS [K02422]
- ACPFL9_08660: RNA polymerase sigma factor [K03086]
